NAD metabolism in Bacillus cereus ATCC 10876
Subsystem of AGORA2 Bacillus cereus ATCC 10876, a genome-scale metabolic model of Bacillus cereus ATCC 10876, version 2.01. It holds 18 reactions and 30 genes.

reaction | equation | compartment | EC | gene rule | PMID
ASPO1: L-aspartate oxidase | L-aspartate + H2O + O2 => Hydrogen peroxide + Ammonium + Oxaloacetate | cytosol | 1.4.3.16 | WP_001138544.1 or DJ50_RS05730 | -
ASPO5: L-aspartate oxidase | L-aspartate + Fumarate => H+ + Iminoaspartate + Succinate | cytosol | 1.4.3.16 | - | -
QULNS: quinolinate synthase | Dihydroxyacetone phosphate + Iminoaspartate => 2 H2O + phosphate + quinolinate(2-) | cytosol | 4.1.99.- | 526980.3.5611.peg | -
NNDPR: Nicotinate-Nucleotide Diphosphorylase (Carboxylating) | 2 H+ + 5-Phospho-alpha-D-ribose 1-diphosphate + quinolinate(2-) => CO2 + Nicotinate D-ribonucleotide + Diphosphate | cytosol | 2.4.2.19 | 526980.3.5610.peg | -
NNATr: Nicotinate-Nucleotide Adenylyltransferase | ATP + H+ + Nicotinate D-ribonucleotide => Deamino-NAD+ + Diphosphate | cytosol | 2.7.7.1, 2.7.7.18 | 526980.3.5490.peg | -
NADS1: NAD synthase (nh3) | ATP + Deamino-NAD+ + Ammonium => AMP + H+ + NAD+ + Diphosphate | cytosol | 6.3.1.5, 6.3.5.1 | 526980.3.2876.peg | -
NNDMBRT: Nicotinate-nucleotide dimethylbenzimidazole phosphoribosyltransferase | 5,6-Dimethylbenzimidazole + Nicotinate D-ribonucleotide => N1-(5-Phospho-alpha-D-ribosyl)-5,6-dimethylbenzimidazole + H+ + Nicotinate | cytosol | 2.4.2.21 | - | -
NAPRT: NAPRTase | H+ + Nicotinate + 5-Phospho-alpha-D-ribose 1-diphosphate => Nicotinate D-ribonucleotide + Diphosphate | cytosol | 2.4.2.11 | WP_000150192.1 or DJ50_RS27950 or DJ50_RS04405 or WP_000658370.1 | -
NT5C: Nicotinate D-Ribonucleotide Phosphohydrolase | H2O + Nicotinate D-ribonucleotide => Nicotinate D-ribonucleoside + phosphate | cytosol | 3.1.3.-, 3.1.3.5 | DJ50_RS15170 or DJ50_RS07395 | -
NP1_r: nucleotide phosphatase | H+ + Nicotinate + alpha-D-Ribose 1-phosphate <=> Nicotinate D-ribonucleoside + phosphate | cytosol | 2.4.2.1 | (DJ50_RS00605 or DJ50_RS07465 or DJ50_RS23475) or (WP_001078441.1 or WP_000110707.1) | -
r0527: Nicotinamide-D-Ribonucleotide Amidohydrolase | H2O + NMN <=> Ammonium + Nicotinate D-ribonucleotide | cytosol | 3.5.1.42 | DJ50_RS15665 or DJ50_RS17120 or DJ50_RS14555 or WP_000844661.1 or WP_000768755.1 or WP_000346264.1 | -
ASPO6: L-aspartate oxidase | L-aspartate + O2 => Hydrogen peroxide + H+ + Iminoaspartate | cytosol | 1.4.3.16 | 526980.3.5609.peg | -
NADK: NAD Kinase | ATP + NAD+ => ADP + H+ + NADP+ | cytosol | 2.7.1.23 | WP_000763257.1 or DJ50_RS24745 | -
NADK2: NAD kinase (dTTP) | dTTP + NAD+ => dTDP + H+ + NADP+ | cytosol | 2.7.1.23 | DJ50_RS24745 or WP_000763257.1 | -
NMNAT: nicotinamide-nucleotide adenylyltransferase | ATP + H+ + NMN => NAD+ + Diphosphate | cytosol | 2.7.7.1, 2.7.7.18 | DJ50_RS06540 or DJ50_RS06210 | -
NMNPH: NMN phosphatase | ADP + H+ + NMN => ATP + N-Ribosylnicotinamide | cytosol | 3.1.3.2 | DJ50_RS09210 | -
PNP: Purine-Nucleoside Phosphorylase | phosphate + N-Ribosylnicotinamide <=> H+ + Nicotinamide + alpha-D-Ribose 1-phosphate | cytosol | 2.4.2.-, 2.4.2.1 | (DJ50_RS00605 or DJ50_RS23475 or DJ50_RS07465) or DJ50_RS07465 or (WP_000110707.1 or WP_001078441.1) | -
NNAM: nicotinamidase | H2O + Nicotinamide => Nicotinate + Ammonium | cytosol | 3.5.1.19 | DJ50_RS20060 | -